beta-Alanine metabolism in Solitalea canadensis DSM 3403
Subsystem of KBase model GCF_000242635.2, a genome-scale metabolic model of Solitalea canadensis DSM 3403. It holds 4 reactions and 5 genes.
The model file names no subsystems; reactions are grouped by the subsystem or pathway that their identifiers have in BiGG, VMH, KEGG or MetaCyc, so a group may be only a fragment of its pathway.

reaction | equation | compartment | EC | gene rule | PMID
3-Hydroxypropionyl-CoA hydro-lyase | 3-Hydroxypropanoyl-CoA <=> H2O + Acrylyl-CoA | cytosol | 4.2.1.116, 4.2.1.17 | SOLCA_RS10175 and SOLCA_RS20480 | -
L-aspartate 1-carboxy-lyase (beta-alanine-forming) | L-Aspartate + H+ => CO2 + beta-Alanine | cytosol | 4.1.1.11, 4.1.1.15 | SOLCA_RS17115 | -
3-aminopropanal:NAD+ oxidoreductase | NADH + 2 H+ + beta-Alanine <=> H2O + NAD + 3-Aminopropanal | cytosol | 1.2.1.-, 1.2.1.19, 1.2.1.3 | SOLCA_RS02635 | -
(R)-Pantoate:beta-alanine ligase (AMP-forming) | ATP + beta-Alanine + Pantoate => PPi + AMP + 2 H+ + PAN | cytosol | 6.3.2.1 | SOLCA_RS17145 | -

Genes: SOLCA_RS10175, SOLCA_RS20480, SOLCA_RS17115, SOLCA_RS02635, SOLCA_RS17145